Phenylalanine metabolism in Paenibacillus polymyxa
Subsystem of Paenibacillus_polymyxa_IIF5SW_B3 (RamanLab/Metabolic-Modelling-of-the-ISS-Microbiome), a genome-scale metabolic model of Paenibacillus polymyxa. It holds 4 reactions and 4 genes.
The model file names no subsystems; reactions are grouped by the subsystem or pathway that their identifiers have in BiGG, VMH, KEGG or MetaCyc, so a group may be only a fragment of its pathway.

- H2O + H+ + 2-Phenylacetamide <=> NH3 + PACT in the cytosol. 2-phenylacetamide amidohydrolase (EC 3.5.1.4), encoded by HUN97_12565.
- NAD + CoA + Acetaldehyde <=> NADH + Acetyl-CoA + H+ in the cytosol. acetaldehyde:NAD+ oxidoreductase (CoA-acetylating) (EC 1.2.1.10), encoded by HUN97_11220.
- NAD + 4 H+ + (3S)-3-Hydroxyadipyl-CoA <=> NADH + 3-Oxoadipyl-CoA in the cytosol. (S)-3-hydroxyacyl-CoA:NAD+ oxidoreductase (EC 1.1.1.35, 1.1.1.157), encoded by HUN97_12480.
- 2-Oxoglutarate + L-Phenylalanine <=> L-Glutamate + Phenylpyruvate in the cytosol. L-Phenylalanine:2-oxoglutarate aminotransferase (EC 2.6.1.9, 2.6.1.57, 2.6.1.5, 2.6.1.1, 2.6.1.58), encoded by HUN97_12330.

Genes: HUN97_12565, HUN97_11220, HUN97_12480, HUN97_12330